Organism: Mus musculus
Category: Metabolic
Propagated by homology from PW039927

Summary:
A triglyceride (TG, triacylglycerol, TAG, or triacylglyceride) is an ester derived from glycerol and three fatty acids. Triglycerides are the main constituents of body fat in humans and other animals, as well as vegetable fat. They are also present in the blood to enable the bidirectional transference of adipose fat and blood glucose from the liver, and are a major component of human skin oils. (Wikipedia) De novo biosynthesis of triglycerides is also known as the phosphatidic acid pathway, and it is mainly associated with the liver and adipose tissue. All membrane-localized enzymes are coloured dark green in the image. First, dihydroxyacetone phosphate (or glycerone phosphate) from glycolysis is used by the cytosolic enzyme glycerol-3-phosphate dehydrogenase [NAD(+)] to synthesize sn-glycerol 3-phosphate. Second, the mitochondrial outer membrane enzyme glycerol-3-phosphate acyltransferase esterifies an acyl-group to the sn-1 position of sn-glycerol 3-phosphate to form 1-acyl-sn-glycerol 3-phosphate (lysophosphatidic acid or LPA). The next three steps are localized to the endoplasmic reticulum membrane. The enzyme 1-acyl-sn-glycerol-3-phosphate acyltransferase converts LPA into phosphatidic acid (1,2-diacyl-sn-glycerol 3-phosphate) by esterifying an acyl-group to the sn-2 position of the glycerol backbone. Next, magnesium-dependent phosphatidate phosphatase catalyzes the conversion of phosphatidic acid into diacylglycerol. Last, the enzyme diacylglycerol O-acyltransferase synthesizes triacylglycerol from diacylglycerol and a fatty acyl-CoA.

Proteins:
Glycerol-3-phosphate dehydrogenase [NAD(+)], cytoplasmic (Gpd1, P13707)

Metabolites:
Anteisopentacosanoyl-CoA; Coenzyme A; DG(a-25:0/20:0/0:0); Dihydroxyacetone phosphate; Eicosanoyl-CoA; Glycerol 3-phosphate; Hydrogen Ion; Isodocosanoyl-CoA; LysoPA(a-25:0/0:0); NAD; NADH; PA(a-25:0/20:0); Phosphate; TG(a-25:0/20:0/i-22:0); Water

Reactions among these elements:
1. Dihydroxyacetone phosphate + NADH => Glycerol 3-phosphate + NAD; catalyst: Glycerol-3-phosphate dehydrogenase [NAD(+)], cytoplasmic (Gpd1)
2. Anteisopentacosanoyl-CoA + Glycerol 3-phosphate => Coenzyme A + LysoPA(a-25:0/0:0); catalyst: Glycerol-3-phosphate acyltransferase (Gpam)
3. LysoPA(a-25:0/0:0) + Eicosanoyl-CoA => Coenzyme A + PA(a-25:0/20:0); catalyst: 1-Acyl-sn-glycerol-3-phosphate acyltransferase
4. PA(a-25:0/20:0) + Water => DG(a-25:0/20:0/0:0) + Phosphate; catalyst: Phosphatidate phosphatase
5. DG(a-25:0/20:0/0:0) + Isodocosanoyl-CoA => TG(a-25:0/20:0/i-22:0) + Coenzyme A; catalyst: Diacylglycerol O-acyltransferase

Pathway: De Novo Triacylglycerol Biosynthesis TG(a-25:0/20:0/i-22:0) (PW148547)